Exchange and demand reactions in Anaerobutyricum hallii DSM 3353
Subsystem of Eubacterium_hallii_DSM_3353_SEED_model (Waschina/gapseqEval), a genome-scale metabolic model of Anaerobutyricum hallii DSM 3353. It holds 74 reactions.

Boundary reactions, cytosol_0, both ways: 4-5-dihydroxy-2-3-pentanedione; glycogen(n-1); Biomass.

Boundary reactions, extracellular_0, both ways: L-methionine R-oxide; Pb; Salicin; L-Proline; Na+; Cd2+; GLUM; D-Fructose; H2O; L-Glutamate; Cu2+; D-Mannitol; H+; chromate; NH3; Maltose; Nicotinamide ribonucleotide; Glycerol; L-Methionine; Zn2+; Sucrose; Melibiose; Dulcose; PAN; Xylose; D-Methionine; N-Acetyl-D-glucosamine; L-Alanine; Ursin; XAN; Sorbitol; D-Alanine; Mg; D-Mannose; L-Lactate; fe3; Co2+; L-Methionine S-oxide; Hg2+; D-Glucose; Phosphate; TRHL; HYXN; Sulfate; BIOT; O2; Uracil; CO2; Riboflavin; Palmitate; ocdca; Menaquinone 7; Spermidine; Heme; L-Asparagine; Thiamin; K+; meso-2,6-Diaminopimelate; Folate; Gly-Tyr; Ca2+; Cl-; L-Isoleucine; Mn2+; Oxidized glutathione; Gly-Phe; Lanosterol; L-Phenylalanine; L-Tyrosine; L-Lysine; LACT.